Arginine and proline metabolism in an organism or community that the file does not name
Subsystem of buteonis_gcf (tomstoten/bionetwork_project), a genome-scale metabolic model of an organism or community that the file does not name. It holds 4 reactions.
The model file names no subsystems; reactions are grouped by the subsystem or pathway that their identifiers have in BiGG, VMH, KEGG or MetaCyc, so a group may be only a fragment of its pathway.

1. Canavanase, EC 3.5.3.1
   L-Arginine + H2O <=> Ornithine + Urea  (cytosol)

2. L-Arginine iminohydrolase, EC 3.5.3.6
   H2O + L-Arginine => NH3 + Citrulline  (cytosol)

3. L-Glutamate 5-semialdehyde:NAD+ oxidoreductase, EC 1.2.1.88, 1.5.1.12
   L-Glutamate5-semialdehyde + H2O + NAD <=> NADH + L-Glutamate + 2 H+  (cytosol)

4. rxn05776, EC 3.4.11.5
   L-Proline => H2O  (cytosol)